One subsystem of Amborella_trichopoda_SEED_model (dengxiao01/model_contorl), a genome-scale metabolic model of Amborella trichopoda: 3 reactions and 8 genes.
The model file names no subsystems; reactions are grouped by the subsystem or pathway that their identifiers have in BiGG, VMH, KEGG or MetaCyc, so a group may be only a fragment of its pathway.

1. RXN-9555, EC 3.1.2.14
   H2O + Cis-vaccenoyl-ACPs <=> H+ + ACP + (11Z)-octadec-11-enoate  (stroma_0)
   Genes: evm_27.model.AmTr_v1.0_scaffold00142.75 or evm_27.model.AmTr_v1.0_scaffold00016.2 or evm_27.model.AmTr_v1.0_scaffold00117.19 or evm_27.model.AmTr_v1.0_scaffold00006.68 or evm_27.model.AmTr_v1.0_scaffold00142.76

2. FabF_d0, EC 2.3.1.179
   CO2 + ACP + 3-oxo-cis-vaccenoyl-ACPs => Malonyl-acyl-carrierprotein- + O-(S-9Z-hexadecenoylpantetheine-4'-phosphoryl)-L-serine residue  (stroma_0)
   Genes: evm_27.model.AmTr_v1.0_scaffold00021.209 or evm_27.model.AmTr_v1.0_scaffold00141.7

3. 1.3.1.9-RXN
   NAD + Cis-vaccenoyl-ACPs <=> NADH + H+ + a ( 2-trans-11-cis)-octadeca-2,11-dienoyl-[acyl-carrier protein]  (stroma_0)
   Genes: evm_27.model.AmTr_v1.0_scaffold00022.190

Subsystem: cis-vaccenate biosynthesis